One subsystem of 28135.5 (emmamglass/Bacterial_Pathogens_GENRE_Database), a genome-scale metabolic model of Segatella oris: 4 reactions and 10 genes.
The model file names no subsystems; reactions are grouped by the subsystem or pathway that their identifiers have in BiGG, VMH, KEGG or MetaCyc, so a group may be only a fragment of its pathway.
Gene identifiers with a prefix, such as bvs:BARVI_10620, appear to be sequence matches in KEGG and can belong to other species.

reaction | equation | compartment | EC | gene rule | PMID
Digalactosyl-diacylglycerol galactohydrolase | 2,3-Di-O-acyl-1-O-(6-O-alpha-D-galactosyl-beta-D-galactosyl)-D- glycerol + H2O <-> MGDG + alpha-D-Galactose | cytosol | 3.2.1.22 | bvs:BARVI_10620 or fpla:A4U99_12085 or poc:NCTC13071_01506 | -
Phosphatidylglycerol:Membrane-Derived-Oligosaccharide-D-Glucose Glycerophosphotransferase | Diglucosyl-diacylglycerol + Phosphatidylglycerol <-> Glycerophosphoglycoglycerolipid + 1,2-Diacyl-sn-glycerol | cytosol | 2.7.8.20 | ppsc:EHS13_33055 or cohn:KCTCHS21_57100 or cbv:U729_857 | -
ATP:1,2-diacylglycerol 3-phosphotransferase | ATP + 1,2-Diacyl-sn-glycerol <-> ADP + H+ + 1,2-diacyl-sn-glycerol 3-phosphate | cytosol | 2.7.1.107 | poc:NCTC13071_01867 | -
Acyl-Coa:1-Acyl-Sn-Glycerol-3-Phosphate 2-O-Acyltransferase | 1,2-diacyl-sn-glycerol 3-phosphate + CoA + 2 H+ <-> 1-Acyl-sn-glycerol 3-phosphate + Acyl-CoA | cytosol | 2.3.1.51 | ttz:FHG85_03630 or poc:NCTC13071_00326 or stri:C7M71_024730 | -

Subsystem: Glycerolipid metabolism